filtered-Reactions.tbl (DriesClose/Validation-PaRMMoSaHN): D-xylose degradation I
Organism: an organism or community that the file does not name
7 reactions and 2 genes.

1. D-glucose aldose-ketose-isomerase (rxn00223_c0), EC 5.3.1.5
   D-Glucose <-> D-Fructose  (cytosol)
   Genes: KDHFCO_05260

2. D-glucose aldose-ketose-isomerase (rxn15035_c0), EC 5.3.1.5
   beta-D-Glucose <-> D-Fructose  (cytosol)
   Genes: KDHFCO_05260

3. alpha-D-Glucose aldose-ketose-isomerase (rxn15087_c0), EC 5.3.1.5
   ALPHA-D-GLUCOSE <-> D-Fructose  (cytosol)
   Genes: KDHFCO_05260

4. D-xylose aldose-ketose-isomerase (rxn01044_c0), EC 5.3.1.5
   Xylose <-> D-Lyxulose  (cytosol)
   Genes: KDHFCO_05260

5. ATP:D-xylulose 5-phosphotransferase (rxn01199_c0), EC 2.7.1.17
   ATP + D-Lyxulose -> H+ + ADP + D-Xylulose5-phosphate  (cytosol)
   Genes: KDHFCO_12840

6. D-xylose aldose-ketose-isomerase (rxn15191_c0), EC 5.3.1.5
   alpha-D-Xylose <-> D-Lyxulose  (cytosol)
   Genes: KDHFCO_05260

7. D-xylose aldose-ketose-isomerase (rxn15192_c0), EC 5.3.1.5
   beta-D-Xylose <-> D-Lyxulose  (cytosol)
   Genes: KDHFCO_05260